Bacillus_anthracis_str._'Ames_Ancestor'_SEED_model (yw595/SEED): Tryptophan synthesis
Organism: Bacillus anthracis str. 'Ames Ancestor'
9 reactions and 8 genes.

reaction | equation | compartment | EC | gene rule | PMID
Chorismate pyruvate-lyase (amino-accepting) | L-Glutamine + Chorismate → Pyruvate + L-Glutamate + H+ + Anthranilate | cytosol | 4.1.3.27 | peg.1456 and peg.1457 | -
N-(5-Phospho-D-ribosyl)anthranilate:pyrophosphate | Anthranilate + PRPP → PPi + N-5-phosphoribosyl-anthranilate | cytosol | 2.4.2.18 | peg.1458 | -
N-(5-Phospho-beta-D-ribosyl)anthranilate ketol-isomerase | N-5-phosphoribosyl-anthranilate ⇌ 1-(2-carboxyphenylamino)-1-deoxyribulose 5-phosphate | cytosol | 5.3.1.24 | peg.1460 | -
1-(2-Carboxyphenylamino)-1-deoxy-D-ribulose-5-phosphate | H+ + 1-(2-carboxyphenylamino)-1-deoxyribulose 5-phosphate → H2O + CO2 + Indoleglycerol phosphate | cytosol | 4.1.1.48 | peg.1459 | -
(1S,2R)-1-C-(indol-3-yl)glycerol 3-phosphate | Indoleglycerol phosphate ⇌ Glyceraldehyde3-phosphate + indol | cytosol | 4.2.1.20 | peg.1461 and peg.1462 | -
L-Serine hydro-lyase (adding indoleglycerol-phosphate) | L-Serine + Indoleglycerol phosphate ⇌ H2O + L-Tryptophan + Glyceraldehyde3-phosphate | cytosol | 4.2.1.20 | peg.1461 and peg.1462 | -
L-Serine hydro-lyase (adding indoleglycerol-phosphate) | L-Serine + indol ⇌ H2O + L-Tryptophan | cytosol | 4.2.1.122, 4.2.1.20 | peg.1461 and peg.1462 | -
N-(5'-Phospho-D-ribosylformimino)-5-amino-1- | phosphoribosylformiminoaicar-phosphate ⇌ phosphoribulosylformimino-AICAR-phosphate | cytosol | 5.3.1.16 | peg.1621 | -
Chorismate pyruvate-lyase (amino-accepting) | NH3 + Chorismate → H2O + Pyruvate + H+ + Anthranilate | cytosol | 4.1.3.27 | peg.1456 and peg.1457 | -

Genes: peg.1456, peg.1457, peg.1621, peg.1461, peg.1462, peg.1460, peg.1459, peg.1458